One subsystem of AGORA2 Coprococcus nov ERR2230098, a genome-scale metabolic model of Coprococcus nov ERR2230098, version 2.01: 24 reactions and 28 genes.

1. alcohol dehydrogenase (ethanol), EC 1.1.1.1, 1.1.1.71
   Ethanol + Nicotinamide adenine dinucleotide <=> Acetaldehyde + proton + Nicotinamide adenine dinucleotide - reduced  (cytosol)
   Genes: ERR2230098.contigs.RAST.CDS.621

2. Aldehyde Dehydrogenase (Acetaldehyde, NAD), EC 1.2.1.3, 1.2.1.5
   Acetaldehyde + Water + Nicotinamide adenine dinucleotide => Acetate + 2 proton + Nicotinamide adenine dinucleotide - reduced  (cytosol)
   Genes: ERR2230098.contigs.RAST.CDS.1741

3. Enolase, EC 4.2.1.11
   D-Glycerate 2-phosphate <=> Water + Phosphoenolpyruvate  (cytosol)
   Genes: ERR2230098.contigs.RAST.CDS.3458

4. Pyruvate Kinase, EC 2.7.1.40
   ADP + proton + Phosphoenolpyruvate => ATP + Pyruvate  (cytosol)
   Genes: ERR2230098.contigs.RAST.CDS.2119

5. L-Lactate Dehydrogenase, EC 1.1.1.27
   L-lactate + Nicotinamide adenine dinucleotide <=> proton + Nicotinamide adenine dinucleotide - reduced + Pyruvate  (cytosol)
   Genes: ERR2230098.contigs.RAST.CDS.1097 or ERR2230098.contigs.RAST.CDS.2992 or ERR2230098.contigs.RAST.CDS.725

6. Pyruvate,phosphate dikinase., EC 2.7.9.1
   ATP + hydrogenphosphate + Pyruvate => AMP + proton + Phosphoenolpyruvate + Diphosphate  (cytosol)
   Genes: ERR2230098.contigs.RAST.CDS.2180

7. fructose-1-phosphate kinase, EC 2.7.1.56
   ATP + D-Fructose 1-phosphate => ADP + D-Fructose 1,6-bisphosphate + proton  (cytosol)
   Genes: unknown gene and ERR2230098.contigs.RAST.CDS.1084

8. Fructose-Bisphosphate Aldolase, EC 4.1.2.13
   D-Fructose 1,6-bisphosphate <=> Dihydroxyacetone phosphate + Glyceraldehyde 3-phosphate  (cytosol)
   Genes: ERR2230098.contigs.RAST.CDS.2759 or ERR2230098.contigs.RAST.CDS.1082

9. Triose-Phosphate Isomerase, EC 5.3.1.1
   Dihydroxyacetone phosphate <=> Glyceraldehyde 3-phosphate  (cytosol)
   Genes: ERR2230098.contigs.RAST.CDS.1072 or ERR2230098.contigs.RAST.CDS.631

10. Glyceraldehyde-3-Phosphate Dehydrogenase, EC 1.2.1.12, 1.2.1.59
   Glyceraldehyde 3-phosphate + Nicotinamide adenine dinucleotide + hydrogenphosphate <=> 3-Phospho-D-glyceroyl phosphate + proton + Nicotinamide adenine dinucleotide - reduced  (cytosol)
   Genes: ERR2230098.contigs.RAST.CDS.633

11. Phosphoglycerate Kinase, EC 2.7.2.3
   3-Phospho-D-glycerate + ATP <=> 3-Phospho-D-glyceroyl phosphate + ADP  (cytosol)
   Genes: ERR2230098.contigs.RAST.CDS.632

12. Fructose-Bisphosphatase, EC 3.1.3.11
   D-Fructose 1,6-bisphosphate + Water => D-Fructose 6-phosphate + hydrogenphosphate  (cytosol)
   Genes: ERR2230098.contigs.RAST.CDS.3501

13. beta-D-Glucose 6-phosphate ketol-isomerase, EC 5.3.1.9
   beta-D-glucose 6-phosphate <=> D-Fructose 6-phosphate  (cytosol)
   Genes: ERR2230098.contigs.RAST.CDS.1078 or ERR2230098.contigs.RAST.CDS.2787

14. Phosphofructokinase, EC 2.7.1.11
   ATP + D-Fructose 6-phosphate => ADP + D-Fructose 1,6-bisphosphate + proton  (cytosol)
   Genes: ERR2230098.contigs.RAST.CDS.2749 or ERR2230098.contigs.RAST.CDS.1347 or ERR2230098.contigs.RAST.CDS.2428 or ERR2230098.contigs.RAST.CDS.132 or ERR2230098.contigs.RAST.CDS.1071

15. Glucose-6-Phosphate Isomerase, EC 5.3.1.9
   D-Glucose 6-phosphate <=> D-Fructose 6-phosphate  (cytosol)
   Genes: ERR2230098.contigs.RAST.CDS.2787 or ERR2230098.contigs.RAST.CDS.1078

16. aldose 1-epimerase (glucose), reversible, EC 5.1.3.3
   beta D-glucose <=> D-glucose  (cytosol)
   Genes: ERR2230098.contigs.RAST.CDS.1837

17. Hexokinase (D-Glucose:ATP), EC 2.7.1.1, 2.7.1.2
   ATP + D-glucose => ADP + D-Glucose 6-phosphate + proton  (cytosol)
   Genes: ERR2230098.contigs.RAST.CDS.2434

18. alpha-D-Glucose 6-phosphate ketol-isomerase, EC 5.3.1.9
   D-Glucose 6-phosphate <=> beta-D-glucose 6-phosphate  (cytosol)
   Genes: ERR2230098.contigs.RAST.CDS.2787 or ERR2230098.contigs.RAST.CDS.1078

19. Phosphoglucomutase, EC 5.4.2.2, 5.4.2.5, 5.4.2.8
   D-Glucose 1-phosphate <=> D-Glucose 6-phosphate  (cytosol)

20. glucose-1-phosphate adenylyltransferase, EC 2.7.7.27
   ATP + D-Glucose 1-phosphate + proton => ADP alpha-D-glucoside(2-) + Diphosphate  (cytosol)
   Genes: unknown gene and (ERR2230098.contigs.RAST.CDS.2018 or ERR2230098.contigs.RAST.CDS.2019)

21. ATPD-glucose 6-phosphotransferase, EC 2.7.1.1
   ATP + beta D-glucose => ADP + beta-D-glucose 6-phosphate + proton  (cytosol)
   Genes: ERR2230098.contigs.RAST.CDS.2434

22. Phosphofructokinase, EC 2.7.1.11
   ATP + D-Tagatose 6-phosphate => ADP + proton + D-Tagatose 1,6-biphosphate  (cytosol)
   Genes: (unknown gene and ERR2230098.contigs.RAST.CDS.1084) or (ERR2230098.contigs.RAST.CDS.1071 or ERR2230098.contigs.RAST.CDS.132 or ERR2230098.contigs.RAST.CDS.2428 or ERR2230098.contigs.RAST.CDS.2749 or ERR2230098.contigs.RAST.CDS.1347)

23. Phosphoglycerate Mutase, EC 5.4.2.1, 5.4.2.11, 5.4.2.12
   D-Glycerate 2-phosphate <=> 3-Phospho-D-glycerate  (cytosol)
   Genes: ERR2230098.contigs.RAST.CDS.630

24. D-Glyceraldehyde:NAD+ Oxidoreductase Ec:1.2.1.3
   D-Glyceraldehyde + Water + Nicotinamide adenine dinucleotide <=> D-glycerate + 2 proton + Nicotinamide adenine dinucleotide - reduced  (cytosol)
   Genes: ERR2230098.contigs.RAST.CDS.1741

Subsystem: Glycolysis/gluconeogenesis